cis-vaccenate biosynthesis in an organism or community that the file does not name
Subsystem of Coproplasma_avistercoris_corn_gapFilled_adapted (ParkinsonLab/Chicken_microbiome), a genome-scale metabolic model of an organism or community that the file does not name. It holds 15 reactions and 3 genes.

1. Butyryl-[acyl-carrier protein]:malonyl-CoA C-acyltransferase(decarboxylating, oxoacyl- and enoyl-reducing) (rxn05322_c0), EC 1.3.1.9
   H+ + NADH + But-2-enoyl-[acyl-carrier protein] -> NAD + Butyryl-ACP  (cytosol)
   Genes: k141_355_377_1288
   KEGG R04429; MetaNetX MNXR108883

2. Tetradecanoyl-[acyl-carrier protein]:malonyl-CoA C-acyltransferase(decarboxylating, oxoacyl- and enoyl-reducing) (rxn05323_c0), EC 1.3.1.9
   H+ + NADH + (2E)-Tetradecenoyl-[acp] -> NAD + Myristoyl-ACP  (cytosol)
   Genes: k141_355_377_1288
   KEGG R04966; MetaNetX MNXR109255

3. Dodecanoyl-[acyl-carrier protein]:malonyl-CoA C-acyltransferase(decarboxylating, oxoacyl- and enoyl-reducing) (rxn05324_c0), EC 1.3.1.9
   H+ + NADH + (2E)-Dodecenoyl-[acp] -> NAD + Dodecanoyl-ACP  (cytosol)
   Genes: k141_355_377_1288
   KEGG R04724; MetaNetX MNXR109080

4. Dodecanoyl-[acyl-carrier-protein] hydrolase (rxn06556_c0), EC 3.1.2.21
   H2O + Dodecanoyl-ACP -> H+ + ddca + ACP  (cytosol)
   Genes: k141_546_185_2398 or k141_741_8727_6535
   KEGG R04014; MetaNetX MNXR108591

5. Octanoyl-[acyl-carrier protein]:malonyl-CoA C-acyltransferase(decarboxylating, oxoacyl- and enoyl-reducing) (rxn05325_c0), EC 1.3.1.9
   H+ + NADH + (2E)-Octenoyl-[acp] -> NAD + Octanoyl-ACP  (cytosol)
   Genes: k141_355_377_1288
   KEGG R04958; MetaNetX MNXR109249

6. Hexanoyl-[acyl-carrier protein]:malonyl-CoA C-acyltransferase(decarboxylating, oxoacyl- and enoyl-reducing) (rxn05326_c0), EC 1.3.1.9
   H+ + NADH + (2E)-Hexenoyl-[acp] -> NAD + Hexanoyl-ACP  (cytosol)
   Genes: k141_355_377_1288
   KEGG R04955; MetaNetX MNXR109246

7. Decanoyl-[acyl-carrier protein]:malonyl-CoA C-acyltransferase(decarboxylating, oxoacyl- and enoyl-reducing) (rxn05327_c0), EC 1.3.1.9
   H+ + NADH + (2E)-Decenoyl-[acp] -> NAD + Decanoyl-ACP  (cytosol)
   Genes: k141_355_377_1288
   KEGG R04961; MetaNetX MNXR109252

8. Hexadecanoyl-[acyl-carrier protein]:malonyl-CoA C-acyltransferase(decarboxylating, oxoacyl- and enoyl-reducing) (rxn05328_c0), EC 1.3.1.9
   H+ + NADH + (2E)-Hexadecenoyl-[acp] -> NAD + hexadecanoyl-acp  (cytosol)
   Genes: k141_355_377_1288
   KEGG R04969; MetaNetX MNXR109258

9. acyl-[acyl-carrier-protein]:NAD+ oxidoreductase (rxn05994_c0), EC 1.3.1.9
   H+ + NADH + trans-2,3-Dehydroacyl-[acyl-carrier protein] -> NAD + Acyl-[acyl-carrier protein]  (cytosol)
   Genes: k141_355_377_1288
   KEGG R01403; MetaNetX MNXR106970

10. rxn07579 (rxn07579_c0), EC 1.3.1.9
   H+ + NADH + (2E)-Octadecenoyl-[acp] -> NAD + Stearoyl-[acyl-carrier protein]  (cytosol)
   Genes: k141_355_377_1288
   KEGG R07765; MetaNetX MNXR111353

11. enoyl-[acyl-carrier-protein] reductase (NADH) (n-C12:1) (rxn08386_c0), EC 1.3.1.9
   H+ + NADH + trans-3-cis-5-dodecenoyl-[acyl-carrier protein] <-> NAD + cis-dodec-5-enoyl-[acyl-carrier protein]  (cytosol)
   Genes: k141_355_377_1288

12. enoyl-[acyl-carrier-protein] reductase (NADH) (n-C14:1) (rxn08390_c0), EC 1.3.1.9
   H+ + NADH + trans-3-cis-7-myristoleoyl-[acyl-carrier protein] <-> NAD + Tetradecenoyl-ACP  (cytosol)
   Genes: k141_355_377_1288

13. trans hexadecenoyl-[acp] reductase (rxn08392_c0), EC 1.3.1.9
   H+ + NADH + (2E)-Hexadecenoyl-[acp] -> NAD + Palmitoyl-ACP  (cytosol)
   Genes: k141_355_377_1288

14. enoyl-[acyl-carrier-protein] reductase (NADH) (n-C16:1) (rxn08394_c0), EC 1.3.1.9
   H+ + NADH + trans-3-cis-9-palmitoleoyl-[acyl-carrier protein] <-> NAD + Hexadecenoyl-ACP  (cytosol)
   Genes: k141_355_377_1288

15. enoyl-[acyl-carrier-protein] reductase (NADH) (n-C18:1) (rxn08398_c0), EC 1.3.1.9
   H+ + NADH + trans-3-cis-11-vacceoyl-[acyl-carrier protein] <-> NAD + Octadecenoyl-ACP  (cytosol)
   Genes: k141_355_377_1288